CparvumIowaII (acalvarezy/Crypto_transcriptomics): Pyruvate metabolism
Organism: an organism or community that the file does not name
3 reactions and 3 genes.
The model file names no subsystems; reactions are grouped by the subsystem or pathway that their identifiers have in BiGG, VMH, KEGG or MetaCyc, so a group may be only a fragment of its pathway.

1. Acetaldehyde dehydrogenase (acetylating), EC 1.2.1.10
   Acetaldehyde + CoA + NAD+ → Acetyl-CoA + H+ + NADH  (cytoplasm)
   Genes: cgd8_1700-RA-p1 or cgd8_1720-RA-p1

2. Acetaldehyde dehydrogenase
   Acetyl-CoA + 2 H+ + 2 NADH → CoA + Ethanol + 2 NAD+  (cytoplasm)
   Genes: cgd8_1700-RA-p1

3. Acetyl-CoA synthetase, EC 6.2.1.1
   Acetate + ATP + CoA → Acetyl-CoA + AMP + Diphosphate  (cytoplasm)
   Genes: cgd1_3710-RA-p1

Genes: cgd8_1700-RA-p1, cgd8_1720-RA-p1, cgd1_3710-RA-p1